A KEGG organism pathway
Organism: Polaribacter sp. BM10 (Prokaryotes > Bacteria > Bacteroidota > Polaribacter)
Derived from the reference map by orthology, which does not show that the pathway is active here.

## Reaction sequence 1 (genes listed for only part of it)
1. GTP => Formamidopyrimidine nucleoside triphosphate. GTP + H2O <=> Formamidopyrimidine nucleoside triphosphate (R00428, EC 3.5.4.16). Catalysed by GTP cyclohydrolase IA: BXQ17_04900, BXQ17_14180.
2. Formamidopyrimidine nucleoside triphosphate => 2,5-Diaminopyrimidine nucleoside triphosphate. Formamidopyrimidine nucleoside triphosphate + H2O <=> 2,5-Diaminopyrimidine nucleoside triphosphate + Formate (R05046, EC 3.5.4.16). Catalysed by GTP cyclohydrolase IA: BXQ17_04900, BXQ17_14180.
3. 2,5-Diaminopyrimidine nucleoside triphosphate <=> 2,5-Diamino-6-(5'-triphosphoryl-3',4'-trihydroxy-2'-oxopentyl)-amino-4-oxopyrimidine (R05048, EC 3.5.4.16). Catalysed by GTP cyclohydrolase IA: BXQ17_04900, BXQ17_14180.
4. 2,5-Diamino-6-(5'-triphosphoryl-3',4'-trihydroxy-2'-oxopentyl)-amino-4-oxopyrimidine => 7,8-Dihydroneopterin 3'-triphosphate. 7,8-Dihydroneopterin 3'-triphosphate + H2O <=> 2,5-Diamino-6-(5'-triphosphoryl-3',4'-trihydroxy-2'-oxopentyl)-amino-4-oxopyrimidine (R04639, EC 3.5.4.16). Catalysed by GTP cyclohydrolase IA: BXQ17_04900, BXQ17_14180.
5. 7,8-Dihydroneopterin 3'-triphosphate => Dihydroneopterin phosphate. Reaction R04638. No gene is listed for this step.
6. Dihydroneopterin phosphate => 7,8-Dihydroneopterin. Reaction R04621. No gene is listed for this step.
- Alternative to steps 5-6: 7,8-Dihydroneopterin 3'-triphosphate => 7,8-Dihydroneopterin. 7,8-Dihydroneopterin 3'-triphosphate + 3 H2O <=> 7,8-Dihydroneopterin + 3 Orthophosphate (R04620, EC 3.1.3.1). Catalysed by alkaline phosphatase: BXQ17_07035, BXQ17_07040; alkaline phosphatase D: BXQ17_04185, BXQ17_13390.
7. 7,8-Dihydroneopterin => 6-(Hydroxymethyl)-7,8-dihydropterin. 7,8-Dihydroneopterin <=> Glycolaldehyde + 6-(Hydroxymethyl)-7,8-dihydropterin (R03504, EC 4.1.2.25). Catalysed by 7,8-dihydroneopterin aldolase/epimerase/oxygenase: BXQ17_09405.
8. 6-(Hydroxymethyl)-7,8-dihydropterin => 6-Hydroxymethyl-7,8-dihydropterin diphosphate. Reaction R03503. No gene is listed for this step.
9. From the product of step 7: 6-(Hydroxymethyl)-7,8-dihydropterin => Dihydropteroate. 6-(Hydroxymethyl)-7,8-dihydropterin + 4-Aminobenzoate <=> Dihydropteroate + H2O (R03066, EC 2.5.1.15). Catalysed by dihydropteroate synthase: BXQ17_07575.
10. From the product of step 8: 6-Hydroxymethyl-7,8-dihydropterin diphosphate => Dihydropteroate. 6-Hydroxymethyl-7,8-dihydropterin diphosphate + 4-Aminobenzoate <=> Diphosphate + Dihydropteroate (R03067, EC 2.5.1.15). Catalysed by dihydropteroate synthase: BXQ17_07575.
11. Dihydropteroate => Dihydrofolate. ATP + Dihydropteroate + L-Glutamate <=> ADP + Orthophosphate + Dihydrofolate (R02237, EC 6.3.2.12, 6.3.2.17). Catalysed by dihydrofolate synthase / folylpolyglutamate synthase: BXQ17_13870.
12. Dihydrofolate <=> Tetrahydrofolate. Tetrahydrofolate + NAD+ <=> Dihydrofolate + NADH + H+ (R00936, EC 1.5.1.3). Catalysed by dihydrofolate reductase: BXQ17_13535. Alternatively: Tetrahydrofolate + NADP+ <=> Dihydrofolate + NADPH + H+ (R00939, EC 1.5.1.3). Catalysed by dihydrofolate reductase: BXQ17_13535.

## Reaction sequence 2 (genes listed for only part of it)
1. GTP => Formamidopyrimidine nucleoside triphosphate. Reaction R00428 (BXQ17_04900, BXQ17_14180), as in step 1 of reaction sequence 1.
2. Formamidopyrimidine nucleoside triphosphate => 2,5-Diaminopyrimidine nucleoside triphosphate. Reaction R05046 (BXQ17_04900, BXQ17_14180), as in step 2 of reaction sequence 1.
3. 2,5-Diaminopyrimidine nucleoside triphosphate => 2,5-Diamino-6-(5'-triphosphoryl-3',4'-trihydroxy-2'-oxopentyl)-amino-4-oxopyrimidine. Reaction R05048 (BXQ17_04900, BXQ17_14180), as in step 3 of reaction sequence 1.
4. 2,5-Diamino-6-(5'-triphosphoryl-3',4'-trihydroxy-2'-oxopentyl)-amino-4-oxopyrimidine => 7,8-Dihydroneopterin 3'-triphosphate. Reaction R04639 (BXQ17_04900, BXQ17_14180), as in step 4 of reaction sequence 1.
5. 7,8-Dihydroneopterin 3'-triphosphate => 6-Carboxy-5,6,7,8-tetrahydropterin. 7,8-Dihydroneopterin 3'-triphosphate + H2O <=> 6-Carboxy-5,6,7,8-tetrahydropterin + Acetaldehyde + Triphosphate (R09959, EC 4.1.2.50). Catalysed by 6-pyruvoyltetrahydropterin/6-carboxytetrahydropterin synthase: BXQ17_09635, BXQ17_04505.
6. 6-Carboxy-5,6,7,8-tetrahydropterin => 7-Carboxy-7-carbaguanine. 6-Carboxy-5,6,7,8-tetrahydropterin <=> 7-Carboxy-7-carbaguanine + Ammonia (R10002, EC 4.3.99.3). Catalysed by 7-carboxy-7-deazaguanine synthase: BXQ17_05465.
7. 7-Carboxy-7-carbaguanine => 7-Cyano-7-carbaguanine. Reaction R09978. No gene is listed for this step.
8. 7-Cyano-7-carbaguanine => 7-Aminomethyl-7-carbaguanine. Reaction R07605. No gene is listed for this step.

## Reaction sequence 3 (genes listed for only part of it)
1. GTP => (8S)-3',8-Cyclo-7,8-dihydroguanosine 5'-triphosphate. GTP + S-Adenosyl-L-methionine + Reduced acceptor <=> (8S)-3',8-Cyclo-7,8-dihydroguanosine 5'-triphosphate + 5'-Deoxyadenosine + L-Methionine + Acceptor (R09394, EC 4.1.99.22). Catalysed by GTP 3',8-cyclase: BXQ17_11920.
2. (8S)-3',8-Cyclo-7,8-dihydroguanosine 5'-triphosphate => Precursor Z. (8S)-3',8-Cyclo-7,8-dihydroguanosine 5'-triphosphate + H2O <=> Precursor Z + Diphosphate (R11372, EC 4.6.1.17). Catalysed by cyclic pyranopterin monophosphate synthase: BXQ17_11935.
3. Precursor Z => Molybdopterin. Precursor Z + 2 Thiocarboxy-[sulfur-carrier protein] <=> Molybdopterin + 2 Sulfur-carrier protein (R09395, EC 2.8.1.12). Catalysed by molybdopterin synthase catalytic subunit: BXQ17_11575.
4. Molybdopterin => Adenylated molybdopterin. Reaction R09726. No gene is listed for this step.
5. Adenylated molybdopterin => Molybdoenzyme molybdenum cofactor. Adenylated molybdopterin + Molybdate <=> Molybdoenzyme molybdenum cofactor + AMP + H2O (R09735, EC 2.10.1.1). Catalysed by molybdopterin molybdotransferase: BXQ17_11930.

## Further reactions
- GTP => 2,5-Diamino-6-(5-phospho-D-ribosylamino)pyrimidin-4(3H)-one. GTP + 4 H2O <=> Formate + 2,5-Diamino-6-(5-phospho-D-ribosylamino)pyrimidin-4(3H)-one + 2 Orthophosphate (R00425, EC 3.5.4.25). Catalysed by 3,4-dihydroxy 2-butanone 4-phosphate synthase / GTP cyclohydrolase II: BXQ17_02530.
- 7,8-Dihydroneopterin 3'-triphosphate => 6-Pyruvoyltetrahydropterin. 7,8-Dihydroneopterin 3'-triphosphate <=> 6-Pyruvoyltetrahydropterin + Triphosphate (R04286, EC 4.2.3.12). Catalysed by 6-pyruvoyltetrahydropterin/6-carboxytetrahydropterin synthase: BXQ17_09635, BXQ17_04505.
- 7,8-Dihydroneopterin => 7,8-Dihydroxanthopterin. 7,8-Dihydroneopterin + Oxygen <=> 7,8-Dihydroxanthopterin + Formate + Glycolaldehyde (R11037, EC 1.13.11.81). Catalysed by 7,8-dihydroneopterin aldolase/epimerase/oxygenase: BXQ17_09405.
- 7,8-Dihydroneopterin <=> 7,8-Dihydromonapterin (R11073, EC 5.1.99.8). Catalysed by 7,8-dihydroneopterin aldolase/epimerase/oxygenase: BXQ17_09405.
- Dihydrofolate <=> Folate. Dihydrofolate + NAD+ <=> Folate + NADH + H+ (R02235, EC 1.5.1.3). Catalysed by dihydrofolate reductase: BXQ17_13535.
- Folate => Tetrahydrofolate. Tetrahydrofolate + 2 NAD+ <=> Folate + 2 NADH + 2 H+ (R00937, EC 1.5.1.3). Catalysed by dihydrofolate reductase: BXQ17_13535.
- Tetrahydrofolate <=> THF-L-glutamate. ATP + Tetrahydrofolate + L-Glutamate <=> ADP + Orthophosphate + THF-L-glutamate (R00942, EC 6.3.2.17). Catalysed by dihydrofolate synthase / folylpolyglutamate synthase: BXQ17_13870.
- Folate => Tetrahydrofolate. Tetrahydrofolate + 2 NADP+ <=> Folate + 2 NADPH + 2 H+ (R00940, EC 1.5.1.3). Catalysed by dihydrofolate reductase: BXQ17_13535.
- Dihydrofolate <=> Folate. Dihydrofolate + NADP+ <=> Folate + NADPH + H+ (R02236, EC 1.5.1.3). Catalysed by dihydrofolate reductase: BXQ17_13535.
- Tetrahydrobiopterin => 4a-Hydroxytetrahydrobiopterin. L-Phenylalanine + Tetrahydrobiopterin + Oxygen <=> L-Tyrosine + 4a-Hydroxytetrahydrobiopterin (R07211, EC 1.14.16.1). Catalysed by phenylalanine-4-hydroxylase: BXQ17_08305.
- 4a-Hydroxytetrahydrobiopterin => Dihydrobiopterin. 4a-Hydroxytetrahydrobiopterin <=> Dihydrobiopterin + H2O (R04734, EC 4.2.1.96). Catalysed by 4a-hydroxytetrahydrobiopterin dehydratase: BXQ17_02770.
- 7,8-Dihydrobiopterin => Tetrahydrobiopterin. Tetrahydrobiopterin + NADP+ <=> 7,8-Dihydrobiopterin + NADPH + H+ (R11765, EC 1.5.1.3). Catalysed by dihydrofolate reductase: BXQ17_13535.
- Molybdoenzyme molybdenum cofactor => Guanylyl molybdenum cofactor. Molybdoenzyme molybdenum cofactor + GTP <=> Guanylyl molybdenum cofactor + Diphosphate (R11581, EC 2.7.7.77). Catalysed by molybdenum cofactor guanylyltransferase: BXQ17_11940.
- Molybdoenzyme molybdenum cofactor => Cytidylyl molybdenum cofactor. Molybdoenzyme molybdenum cofactor + CTP <=> Cytidylyl molybdenum cofactor + Diphosphate (R11582, EC 2.7.7.76). Catalysed by molybdenum cofactor cytidylyltransferase: BXQ17_08210.
- Chorismate => 4-Amino-4-deoxychorismate. Chorismate + L-Glutamine <=> 4-Amino-4-deoxychorismate + L-Glutamate (R01716, EC 2.6.1.85). Catalysed by para-aminobenzoate synthetase component I: BXQ17_13165.
- THF-polyglutamate <=> THF-polyglutamate. ATP + THF-polyglutamate(n) + L-Glutamate <=> ADP + Orthophosphate + THF-polyglutamate(n+1) (R04241, EC 6.3.2.17). Catalysed by dihydrofolate synthase / folylpolyglutamate synthase: BXQ17_13870.

Name of this pathway: Folate biosynthesis - Polaribacter sp. BM10
KEGG pathway pola00790
Class: Metabolism > Metabolism of cofactors and vitamins
